Staphylococcus_aureus_subsp._aureus_str._Newman_SEED_model (yw595/SEED): Macromolecule biosynthesis
Organism: Staphylococcus aureus subsp. aureus str. Newman
3 reactions and 112 genes.

1. Protein biosynthesis (rxn13782)
   => Protein biosynthesis  (cytosol)
   Genes: (peg.1786 and peg.1787 and peg.1788 and peg.481 and peg.508 and peg.509 and peg.1021 and peg.1022 and peg.1523 and peg.1524 and peg.1968 and peg.1322 and peg.1527 and peg.844 and peg.1602 and peg.1131 and peg.1434 and peg.1573 and peg.473 and peg.1091 and peg.2520 and peg.2064 and peg.2066 and peg.2067 and peg.2068 and peg.1099 and peg.961 and peg.9 and peg.1138 and peg.1411 and peg.360 and peg.362 and peg.1070 and peg.454 and peg.1485 and peg.1486 and peg.1474 and peg.502 and peg.503 and peg.504 and peg.1509 and peg.2058 and peg.2059 and peg.1148 and peg.1444 and peg.1564 and peg.14 and peg.1116 and peg.573 and peg.1113 and peg.492 and peg.494 and peg.1500 and peg.1502) or (peg.1786 and peg.1787 and peg.1788 and peg.481 and peg.508 and peg.509 and peg.1021 and peg.1022 and peg.1523 and peg.1524 and peg.1968 and peg.1322 and peg.1527 and peg.844 and peg.1602 and peg.1131 and peg.1434 and peg.1573 and peg.473 and peg.1091 and peg.2520 and peg.2064 and peg.2066 and peg.2067 and peg.2068 and peg.1099 and peg.961 and peg.9 and peg.1138 and peg.2072 and peg.2073 and peg.2074 and peg.2075 and peg.2076 and peg.2077 and peg.2078 and peg.2079 and peg.2080 and peg.2081 and peg.2082 and peg.2083 and peg.2084 and peg.2085 and peg.2086 and peg.2087 and peg.2088 and peg.2089 and peg.2090 and peg.2091 and peg.2092 and peg.360 and peg.362 and peg.1070 and peg.454 and peg.1485 and peg.1486 and peg.1474 and peg.502 and peg.503 and peg.504 and peg.1509 and peg.2058 and peg.2059 and peg.1148 and peg.1444 and peg.1564 and peg.14 and peg.1116 and peg.573 and peg.1113 and peg.492 and peg.494 and peg.1500 and peg.1502)

2. DNA replication (rxn13783)
   => DNA replication  (cytosol)
   Genes: (peg.1139 and peg.1229 and peg.1230 and peg.1087 and peg.15 and peg.1445 and peg.1361 and peg.1362 and peg.1125 and peg.1791 and peg.1792 and peg.1339 and peg.1 and peg.2 and peg.448 and peg.442 and peg.1422 and peg.1528 and peg.1109 and peg.5 and peg.6 and peg.361) or (peg.1548 and peg.1229 and peg.1230 and peg.1087 and peg.15 and peg.1445 and peg.1361 and peg.1362 and peg.1125 and peg.1791 and peg.1792 and peg.1339 and peg.1 and peg.2 and peg.448 and peg.442 and peg.1422 and peg.1528 and peg.1109 and peg.5 and peg.6 and peg.361) or (peg.1139 and peg.1229 and peg.1230 and peg.1087 and peg.15 and peg.1445 and peg.1361 and peg.1362 and peg.1125 and peg.1791 and peg.1792 and peg.1339 and peg.1 and peg.2 and peg.448 and peg.442 and peg.1422 and peg.1528 and peg.1109 and peg.5 and peg.6 and peg.1947) or (peg.1548 and peg.1229 and peg.1230 and peg.1087 and peg.15 and peg.1445 and peg.1361 and peg.1362 and peg.1125 and peg.1791 and peg.1792 and peg.1339 and peg.1 and peg.2 and peg.448 and peg.442 and peg.1422 and peg.1528 and peg.1109 and peg.5 and peg.6 and peg.1947)

3. RNA transcription (rxn13784)
   => RNA transcription  (cytosol)
   Genes: peg.1421 and peg.506 and peg.507 and peg.1477 and peg.1115 and peg.17 and peg.18 and peg.1108 and peg.1141 and peg.1325 and peg.2528 and peg.2065 and peg.1691